AGORA2 Pseudomonas fluorescens WH6: Aminosugar metabolism
Organism: Pseudomonas fluorescens WH6
11 reactions and 12 genes.
Reactions are grouped by the subsystem they have in other AGORA2 strains.

- N-acetyl-D-glucosamine ⇌ N-acetyl-D-mannosamine in the cytoplasm. N-Acetylglucosamine 2-Epimerase (EC 5.1.3.8), encoded by PFWH6_RS22340. KEGG R01207; MetaNetX MNXR95247.
- Water + UDP-N-acetyl-alpha-D-glucosamine(2-) ⇌ N-acetyl-D-mannosamine + proton + UDP in the cytoplasm. UDP-N-acetyl-D-glucosamine 2-epimerase (Hydrolysis) (EC 3.2.1.183, 5.1.3.14, 5.1.3.7), encoded by PFWH6_RS07850. KEGG R00414; MetaNetX MNXR105025.
- N-acetyl-D-glucosamine 6-phosphate(2-) + Water → Acetate + D-Glucosamine 6-phosphate in the cytoplasm. N-Acetylglucosamine-6-Phosphate Deacetylase (EC 3.5.1.25), encoded by PFWH6_RS23195. Rhea 22939; KEGG R02059; MetaNetX MNXR95528.
- D-Glucosamine 6-phosphate + Water → D-Fructose 6-phosphate + Ammonium in the cytoplasm. Glucosamine-6-Phosphate Deaminase (EC 3.5.99.6), encoded by PFWH6_RS23200. Rhea 12175; KEGG R00765; MetaNetX MNXR99905.
- D-Fructose 6-phosphate + L-glutamine → D-Glucosamine 6-phosphate + L-glutamate in the cytoplasm. Glutamine-Fructose-6-Phosphate Transaminase (EC 2.6.1.16), encoded by PFWH6_RS28625. MetaNetX MNXR100107.
- N-Acetyl-D-glucosamine 1-phosphate + proton + UTP → Diphosphate + UDP-N-acetyl-alpha-D-glucosamine(2-) in the cytoplasm. UDP-N-Acetylglucosamine Diphosphorylase (EC 2.7.7.23), encoded by (PFWH6_RS12580 or PFWH6_RS28635) and (PFWH6_RS28635 or PFWH6_RS12580). MetaNetX MNXR105033.
- UDP-N-acetyl-alpha-D-glucosamine(2-) ⇌ UDP-N-acetyl-D-mannosamine in the cytoplasm. UDP-N-acetylglucosamine 2-epimerase (EC 5.1.3.14), encoded by PFWH6_RS07850. MetaNetX MNXR55976.
- Water + 2 Nicotinamide adenine dinucleotide + UDP-N-acetyl-D-mannosamine → 3 proton + 2 Nicotinamide adenine dinucleotide - reduced + UDP-N-acetyl-D-mannosaminouronate in the cytoplasm. UDP-N-acetyl-D-mannosamine oxidoreductase (EC 1.1.1.336), encoded by PFWH6_RS07845. MetaNetX MNXR55975.
- UDP-N-acetyl-alpha-D-glucosamine(2-) ⇌ UDP-N-acetyl-D-galactosamine(2-) in the cytoplasm. UDP-N-Acetylglucosamine 4-Epimerase (EC 5.1.3.7), encoded by PFWH6_RS07810 or PFWH6_RS02450 or PFWH6_RS16015. MetaNetX MNXR55978.
- (R)-3-Hydroxytetradecanoyl-[acyl-carrier protein] + UDP-N-acetyl-alpha-D-glucosamine(2-) ⇌ acyl carrier protein + UDP-3-O-(3-hydroxytetradecanoyl)-N-acetylglucosamine in the cytoplasm. UDP-N-acetylglucosamine acyltransferase (EC 2.3.1.129), encoded by PFWH6_RS06310. MetaNetX MNXR38095.
- Phosphoenolpyruvate + UDP-N-acetyl-alpha-D-glucosamine(2-) ⇌ hydrogenphosphate + UDP-N-acetyl-3-O-(1-carboxyvinyl)-D-glucosamine in the cytoplasm. UDP-N-acetylglucosamine 1-carboxyvinyltransferase (EC 2.5.1.7), no gene assigned. MetaNetX MNXR55980.